Riboflavin metabolism in Desulfovibrio piger
Subsystem of KBase model GCF_900116045.1, a genome-scale metabolic model of Desulfovibrio piger. It holds 9 reactions and 6 genes.
The model file names no subsystems; reactions are grouped by the subsystem or pathway that their identifiers have in BiGG, VMH, KEGG or MetaCyc, so a group may be only a fragment of its pathway.

reaction | equation | compartment | EC | gene rule | PMID
rxn05040_c0: D-ribulose 5-phosphate formate-lyase (L-3,4-dihydroxybutan-2-one 4-phosphate-forming) | D-Ribulose5-phosphate -> Formate + H+ + 3-4-dihydroxy-2-butanone4-phosphate | cytosol | 4.1.99.12 | DESPIGER_RS09130 and DESPIGER_RS10820 | -
rxn03080_c0: 5-amino-6-(D-ribitylamino)uracil butanedionetransferase | 4--1-D-Ribitylamino-5-aminouracil + 3-4-dihydroxy-2-butanone4-phosphate <-> 2 H2O + Phosphate + H+ + 6-7-Dimethyl-8--1-D-ribityllumazine | cytosol | 2.5.1.78 | DESPIGER_RS05355 | -
rxn00048_c0: 6,7-Dimethyl-8-(1-D-ribityl)lumazine:6,7-dimethyl-8-(1-D-ribityl)lumazine 2,3-butanediyltransferase | H+ + 2 6-7-Dimethyl-8--1-D-ribityllumazine -> Riboflavin + 4--1-D-Ribitylamino-5-aminouracil | cytosol | 2.5.1.9 | DESPIGER_RS05350 | -
rxn00392_c0: ATP:riboflavin 5'-phosphotransferase | ATP + Riboflavin <-> ADP + FMN + H+ | cytosol | 2.7.1.26 | DESPIGER_RS10480 | -
rxn00122_c0: ATP:FMN adenylyltransferase | ATP + FMN -> PPi + FAD | cytosol | 2.7.7.2 | DESPIGER_RS10480 | -
rxn00300_c0: GTP 7,8-8,9-dihydrolase (diphosphate-forming) | 3 H2O + GTP -> PPi + Formate + 3 H+ + 2,5-Diamino-6-(5'-phosphoribosylamino)-4-pyrimidineone | cytosol | 3.5.4.25 | DESPIGER_RS10820 | -
rxn02475_c0: 2,5-Diamino-6-hydroxy-4-(5-phosphoribosylamino)-pyrimidine 2-aminohydrolase | H2O + H+ + 2,5-Diamino-6-(5'-phosphoribosylamino)-4-pyrimidineone -> NH3 + 5-Amino-6--5-phosphoribosylaminouracil | cytosol | 3.5.4.26 | DESPIGER_RS05345 | -
rxn02474_c0: 5-amino-6-(5-phosphoribitylamino)uracil:NADP+ 1'-oxidoreductase | NADP + 5-Amino-6--5-phosphoribitylaminouracil <-> NADPH + H+ + 5-Amino-6--5-phosphoribosylaminouracil | cytosol | 1.1.1.193 | DESPIGER_RS05345 | -
rxn05039_c0: pyrimidine phosphatase | H2O + 5-Amino-6--5-phosphoribitylaminouracil -> Phosphate + 4--1-D-Ribitylamino-5-aminouracil | cytosol | 3.1.3.-, 3.1.3.104 | - | -

Genes: DESPIGER_RS09130, DESPIGER_RS10820, DESPIGER_RS10480, DESPIGER_RS05355, DESPIGER_RS05350, DESPIGER_RS05345